Fatty acid degradation - Borreliella garinii BgVir
KEGG pathway bgb00071
Organism: Borreliella garinii BgVir (Prokaryotes > Bacteria > Spirochaetota > Borreliella)
The steps and any description are KEGG's general ones. This genome's genes are matched to them by orthology.
Class: Metabolism > Lipid metabolism

[Reactions]
- 3-Oxohexanoyl-CoA <=> Butanoyl-CoA + Acetyl-CoA. Acetyl-CoA + Butanoyl-CoA <=> CoA + 3-Oxohexanoyl-CoA (R01177, EC 2.3.1.9). Catalysed by acetyl-CoA C-acetyltransferase: fadA (KK9_0108).
- Acetoacetyl-CoA <=> Acetyl-CoA. 2 Acetyl-CoA <=> CoA + Acetoacetyl-CoA (R00238, EC 2.3.1.9). Catalysed by acetyl-CoA C-acetyltransferase: fadA.
- Hexadecanoic acid <=> Palmitoyl-CoA. ATP + Hexadecanoic acid + CoA <=> AMP + Palmitoyl-CoA + Diphosphate (R01280, EC 6.2.1.3). Catalysed by long-chain-fatty-acid---CoA ligase: KK9_0618, KK9_0137.

[Modules complete in this genome]
- beta-Oxidation, acyl-CoA synthesis (M00086)
